One subsystem of CP020100 (sDiegoMart/coralme), a genome-scale metabolic model of an organism or community that the file does not name: 9 reactions and 15 genes.
The model file names no subsystems; reactions are grouped by the subsystem or pathway that their identifiers have in BiGG, VMH, KEGG or MetaCyc, so a group may be only a fragment of its pathway.

- 2 H+ [cytosol] + Ubiquinol-8 [cytosol] + 2 Ferricytochrome c [cytosol] => 2 H+ [periplasm] + Ubiquinone-8 [cytosol] + 2 Ferrocytochrome c [cytosol]. Ubiquinol   cytochrome c reductase (EC 1.10.2.2), encoded by G_PA14_57570 and G_PA14_57560 and G_PA14_57540. MetaNetX MNXR96964.
- Glycerol 3-phosphate + Ubiquinone-8 => Dihydroxyacetone phosphate + Ubiquinol-8 in the cytosol. Glycerol-3-phosphate dehydrogenase (ubiquinone-8) (EC 1.1.5.3), encoded by G_PA14_17930. Rhea 28751, 28752; MetaNetX MNXR99880.
- L-Lactate + Ubiquinone-8 => Pyruvate + Ubiquinol-8 in the cytosol. L-Lactate dehydrogenase (ubiquinone) (EC 1.1.2.3), encoded by G_PA14_63090. MetaNetX MNXR101273.
- H+ + NADH + Ubiquinone-8 => NAD+ + Ubiquinol-8 in the cytosol. NADH dehydrogenase (ubiquinone-8 ) (EC 1.6.5.2, 1.6.99.3), encoded by G_PA14_58870. Rhea 29107, 29108; MetaNetX MNXR101872.
- NAD+ + NADPH => NADH + NADP+ in the cytosol. NAD transhydrogenase (EC 1.6.1.1, 1.6.1.2, 1.6.1.3), encoded by G_PA14_25390. Rhea 11692, 11693; KEGG R00112; MetaNetX MNXR101898.
- H+ + NADPH + Oxidized thioredoxin => NADP+ + Reduced thioredoxin in the cytosol. Thioredoxin reductase (NADPH) (EC 1.6.4.5, 1.8.1.9), encoded by (G_PA14_69200 and G_PA14_53290) or (G_PA14_53290 and G_PA14_69200). KEGG R02016; MetaNetX MNXR104766.
- Succinate + Ubiquinone-8 => Fumarate + Ubiquinol-8 in the cytosol. Succinate dehydrogenase (irreversible) (EC 1.3.5.1, 1.3.5.4), encoded by G_PA14_44020 and G_PA14_44030 and G_PA14_44050 and G_PA14_44060. Rhea 29187, 29188; MetaNetX MNXR99641.
- Succinate + Ubiquinone-9 => Fumarate + Ubiquinol-9 in the cytosol. Succinate dehydrogenase (irreversible) (EC 1.3.5.1, 1.3.5.4), encoded by G_PA14_44020 and G_PA14_44030 and G_PA14_44050 and G_PA14_44060. Rhea 29187, 29188; MetaNetX MNXR99641.
- 5 H+ + 3 NADH + Nitrite => 2 H2O + Ammonium + 3 NAD+ in the cytosol. Nitrite Reductase (NADH) (EC 1.7.1.15, 1.7.1.4), encoded by G_PA14_41530 and G_PA14_41540. Rhea 24628, 24629; KEGG R00787; MetaNetX MNXR102062.

Genes: G_PA14_57570, G_PA14_57560, G_PA14_57540, G_PA14_17930, G_PA14_63090, G_PA14_58870, G_PA14_25390, G_PA14_69200, G_PA14_53290, G_PA14_44020, G_PA14_44030, G_PA14_44050, G_PA14_44060, G_PA14_41530, G_PA14_41540

Subsystem: Oxidative Phosphorylation